AGORA2 Streptococcus agalactiae GB00219: Tetrahydrobiopterin metabolism
Organism: Streptococcus agalactiae GB00219
4 reactions and 4 genes.

- GTP + H2O → 7,8-dihydroneopterin 3-triphosphate(4-) + Formate + H+ in the cytosol. GTP Cyclohydrolase I (EC 3.5.4.16), encoded by 1154908.3.2010_1.peg.
- 4a-hydroxytetrahydrobiopterin → 6,7-dihydrobiopterin + H2O in the cytosol. Tetrahydrobiopterin-4A-Carbinolamine Dehydratase, encoded by WP_000403395.1.
- 6,7-dihydrobiopterin + H+ + NADH → NAD+ + 5,6,7,8-tetrahydrobiopterin in the cytosol. 6, 7-Dihydropteridine Reductase (EC 1.5.1.34), encoded by SAG0317_RS19035 or SAG0317_RS17115.
- 6,7-dihydrobiopterin + H+ + NADPH → NADP+ + 5,6,7,8-tetrahydrobiopterin in the cytosol. NADPH:6, 7-Dihydropteridine Oxidoreductase Ec:1.5.1.34, encoded by SAG0317_RS17115 or SAG0317_RS19035.